Cysteine and methionine metabolism in Anaplasma phagocytophilum str. HGE2
Subsystem of 1359159.3 (emmamglass/PATHGENN), a genome-scale metabolic model of Anaplasma phagocytophilum str. HGE2. It holds 8 reactions and 7 genes.
The model file names no subsystems; reactions are grouped by the subsystem or pathway that their identifiers have in BiGG, VMH, KEGG or MetaCyc, so a group may be only a fragment of its pathway.
Identifiers like aph:APH_0629 are KEGG genes, often of other species, which seem to stand in for this genome's matching genes.

1. (R)-2-hydroxyacid:NAD+ oxidoreductase (rxn04934_c), EC 1.1.1.272, 1.1.1.337
   (2R)-3-Sulfolactate + NAD ⇌ 3-Sulfopyruvate + NADH + H+  (cytosol)
   Genes: aph:APH_0629

2. L-Cysteate:2-oxoglutarate aminotransferase (rxn33740_c), EC 2.6.1.1
   L-Cysteate + 2-Oxoglutarate ⇌ L-Glutamate + 3-Sulfopyruvate  (cytosol)
   Genes: aph:APH_0660

3. 3-Sulfino-L-Alanine:2-Oxoglutarate Aminotransferase (rxn33295_c), EC 2.6.1.1
   3-Sulfinoalanine + 2-Oxoglutarate ⇌ 3-Sulfinopyruvate + L-Glutamate  (cytosol)
   Genes: aph:APH_0660

4. CGT (rxn34671_c), EC 2.6.1.1, 2.6.1.3
   Mercaptopyruvate + L-Glutamate ⇌ 2-Oxoglutarate + L-Cysteine  (cytosol)
   Genes: aph:APH_0660

5. 5-Methyltetrahydrofolate:L-homocysteine S-methyltransferase (rxn35345_c), EC 2.1.1.13
   Homocysteine + 5-Methyltetrahydrofolate ⇌ L-Methionine + Tetrahydrofolate  (cytosol)
   Genes: daa:AKL17_2636

6. Methionine Adenosyltransferase (rxn28979_c), EC 2.5.1.6
   L-Methionine + H2O + ATP → Phosphate + PPi + S-Adenosyl-L-methionine + H+  (cytosol)
   Genes: aph:APH_0058 or aph:APH_0007

7. DNA (cytosine-5-)-methyltransferase (rxn35283_c), EC 2.1.1.37
   DNA cytosine + S-Adenosyl-L-methionine ⇌ DNA 5-methylcytosine + S-Adenosyl-homocysteine + H+  (cytosol)
   Genes: ank:AnaeK_3948

8. Cysteine Synthase (rxn32343_c), EC 2.5.1.47, 2.5.1.65
   H2S + O-Acetyl-L-serine → Acetate + L-Cysteine  (cytosol)
   Genes: thap:FNC98_15825